# Nucleotide metabolism - Dietzia lutea
KEGG pathway dlu01232
Organism: Dietzia lutea (Prokaryotes > Bacteria > Actinomycetota > Dietzia)
Projected from a reference pathway through KEGG orthologs, so not all of it need apply to this organism.
Class: Pathway map

## Deoxyribonucleotide biosynthesis, ADP/GDP/CDP/UDP => dATP/dGTP/dCTP/dUTP (module M00053, complete in this genome)
Step 1: ADP => dADP. dADP + Thioredoxin disulfide + H2O <=> Thioredoxin + ADP (R02017, EC 1.17.4.1). Catalysed by ribonucleoside-diphosphate reductase alpha chain: A6035_05235; ribonucleoside-diphosphate reductase beta chain: A6035_05240.
Step 2: dADP <=> dATP. ATP + dADP <=> ADP + dATP (R01137, EC 2.7.4.6). Catalysed by nucleoside-diphosphate kinase: A6035_05650.
Step 3: New starting compound: GDP => dGDP. dGDP + Thioredoxin disulfide + H2O <=> GDP + Thioredoxin (R02019, EC 1.17.4.1). Catalysed by ribonucleoside-diphosphate reductase alpha chain: A6035_05235; ribonucleoside-diphosphate reductase beta chain: A6035_05240.
Step 4: dGDP <=> dGTP. ATP + dGDP <=> ADP + dGTP (R01857, EC 2.7.4.6). Catalysed by nucleoside-diphosphate kinase: A6035_05650.
Step 5: New starting compound: CDP => dCDP. dCDP + Thioredoxin disulfide + H2O <=> Thioredoxin + CDP (R02024, EC 1.17.4.1). Catalysed by ribonucleoside-diphosphate reductase alpha chain: A6035_05235; ribonucleoside-diphosphate reductase beta chain: A6035_05240.
Step 6: dCDP <=> dCTP. ATP + dCDP <=> ADP + dCTP (R02326, EC 2.7.4.6). Catalysed by nucleoside-diphosphate kinase: A6035_05650.
Step 7: New starting compound: UDP <=> dUDP. dUDP + Thioredoxin disulfide + H2O <=> Thioredoxin + UDP (R02018, EC 1.17.4.1). Catalysed by ribonucleoside-diphosphate reductase alpha chain: A6035_05235; ribonucleoside-diphosphate reductase beta chain: A6035_05240.
Step 8: dUDP <=> dUTP. ATP + dUDP <=> ADP + dUTP (R02331, EC 2.7.4.6). Catalysed by nucleoside-diphosphate kinase: A6035_05650.

## Pyrimidine deoxyribonucleotide biosynthesis, UDP => dTTP (module M00938, complete in this genome)
Step 1: UDP <=> dUDP. Reaction R02018 (A6035_05235, A6035_05240), as in step 7 of module M00053.
Step 2: dUDP <=> dUTP. Reaction R02331 (A6035_05650), as in step 8 of module M00053.
Step 3: dUTP => dUMP. dUTP + H2O <=> dUMP + Diphosphate (R02100, EC 3.6.1.23). Catalysed by dUTP diphosphatase: A6035_07440.
Step 4: dUMP => dTMP. dUMP + 5,10-Methylenetetrahydrofolate <=> Dihydrofolate + dTMP (R02101, EC 2.1.1.45). Catalysed by thymidylate synthase: A6035_11140. Alternatively: 5,10-Methylenetetrahydrofolate + dUMP + NADPH + H+ <=> Tetrahydrofolate + dTMP + NADP+ (R06613, EC 2.1.1.148). Catalysed by thymidylate synthase (FAD): thyX (A6035_08670).
Step 5: dTMP => dTDP. ATP + dTMP <=> ADP + dTDP (R02094, EC 2.7.4.9). Catalysed by dTMP kinase: A6035_04890.
Step 6: dTDP <=> dTTP. ATP + dTDP <=> ADP + dTTP (R02093, EC 2.7.4.6). Catalysed by nucleoside-diphosphate kinase: A6035_05650.

## Guanine ribonucleotide biosynthesis, IMP => GDP,GTP (module M00050, complete in this genome)
Step 1: IMP => Xanthosine 5'-phosphate. IMP + NAD+ + H2O <=> Xanthosine 5'-phosphate + NADH + H+ (R01130, EC 1.1.1.205). Catalysed by IMP dehydrogenase: A6035_04435, A6035_04440.
Step 2: Xanthosine 5'-phosphate => GMP. ATP + Xanthosine 5'-phosphate + Ammonia <=> AMP + Diphosphate + GMP (R01230, EC 6.3.5.2). Catalysed by GMP synthase (glutamine-hydrolysing): A6035_04455. Alternatively: ATP + Xanthosine 5'-phosphate + L-Glutamine + H2O <=> AMP + Diphosphate + GMP + L-Glutamate (R01231, EC 6.3.5.2). Catalysed by GMP synthase (glutamine-hydrolysing): A6035_04455.
Step 3: GMP <=> GDP. ATP + GMP <=> ADP + GDP (R00332, EC 2.7.4.8). Catalysed by guanylate kinase: A6035_08205.
Step 4: GDP <=> GTP. ATP + GDP <=> ADP + GTP (R00330, EC 2.7.4.6). Catalysed by nucleoside-diphosphate kinase: A6035_05650.

## Pyrimidine ribonucleotide biosynthesis, UMP => UDP/UTP,CDP/CTP (module M00052, complete in this genome)
Step 1: UMP <=> UDP. ATP + UMP <=> ADP + UDP (R00158, EC 2.7.4.22). Catalysed by uridylate kinase: pyrH (A6035_08865).
Step 2: UDP <=> UTP. ATP + UDP <=> ADP + UTP (R00156, EC 2.7.4.6). Catalysed by nucleoside-diphosphate kinase: A6035_05650.
Step 3: UTP => CTP. ATP + UTP + Ammonia <=> ADP + Orthophosphate + CTP (R00571, EC 6.3.4.2). Catalysed by CTP synthase: A6035_07175. Alternatively: ATP + UTP + L-Glutamine + H2O <=> ADP + Orthophosphate + CTP + L-Glutamate (R00573, EC 6.3.4.2). Catalysed by CTP synthase: A6035_07175.
Step 4: CTP <=> CDP. ATP + CDP <=> ADP + CTP (R00570, EC 2.7.4.6). Catalysed by nucleoside-diphosphate kinase: A6035_05650.

## Adenine ribonucleotide degradation, AMP => Urate (module M00958, complete in this genome)
Step 1: AMP => IMP. Reaction R00181. No gene is listed for this step.
Step 2: IMP => Inosine. IMP + H2O <=> Inosine + Orthophosphate (R01126, EC 3.1.3.5). Catalysed by 5'-nucleotidase: A6035_02055.
Step 3: From the substrate of step 1: AMP => Adenosine. AMP + H2O <=> Adenosine + Orthophosphate (R00183, EC 3.1.3.5). Catalysed by 5'-nucleotidase: A6035_02055.
Step 4: Adenosine => Inosine. Adenosine + H2O <=> Inosine + Ammonia (R01560, EC 3.5.4.4). Catalysed by adenosine deaminase: A6035_01200; purine-nucleoside/S-methyl-5'-thioadenosine phosphorylase / adenosine deaminase: A6035_06480.
Step 5: Inosine <=> Hypoxanthine. Inosine + Orthophosphate <=> Hypoxanthine + alpha-D-Ribose 1-phosphate (R01863, EC 2.4.2.1). Catalysed by purine-nucleoside phosphorylase: A6035_04750; purine-nucleoside/S-methyl-5'-thioadenosine phosphorylase / adenosine deaminase: A6035_06480.
Step 6: Hypoxanthine => Xanthine. Hypoxanthine + NAD+ + H2O <=> Xanthine + NADH + H+ (R01768, EC 1.17.1.4). Catalysed by xanthine dehydrogenase YagR molybdenum-binding subunit: A6035_05805; xanthine dehydrogenase YagS FAD-binding subunit: A6035_05800; xanthine dehydrogenase YagT iron-sulfur-binding subunit: A6035_05795.
Step 7: Xanthine => Urate. Xanthine + NAD+ + H2O <=> Urate + NADH + H+ (R02103, EC 1.17.1.4). Catalysed by xanthine dehydrogenase YagR molybdenum-binding subunit: A6035_05805; xanthine dehydrogenase YagS FAD-binding subunit: A6035_05800; xanthine dehydrogenase YagT iron-sulfur-binding subunit: A6035_05795.

## Adenine ribonucleotide biosynthesis, IMP => ADP,ATP (module M00049, complete in this genome)
Step 1: IMP => N6-(1,2-Dicarboxyethyl)-AMP. GTP + IMP + L-Aspartate <=> GDP + Orthophosphate + N6-(1,2-Dicarboxyethyl)-AMP (R01135, EC 6.3.4.4). Catalysed by adenylosuccinate synthase: A6035_14215.
Step 2: N6-(1,2-Dicarboxyethyl)-AMP => AMP. N6-(1,2-Dicarboxyethyl)-AMP <=> Fumarate + AMP (R01083, EC 4.3.2.2). Catalysed by adenylosuccinate lyase: A6035_03815.
Step 3: AMP <=> ADP. ATP + AMP <=> 2 ADP (R00127, EC 2.7.4.3). Catalysed by adenylate kinase: A6035_11360.
Step 4: ADP <=> ATP. ATP + NDP <=> ADP + Nucleoside triphosphate (R00331, EC 2.7.4.6). Catalysed by nucleoside-diphosphate kinase: A6035_05650.

## Guanine ribonucleotide degradation, GMP => Urate (module M00959, partly present)
Step 1: GMP => Guanosine. GMP + H2O <=> Guanosine + Orthophosphate (R01227, EC 3.1.3.5). Catalysed by 5'-nucleotidase: A6035_02055.
Step 2: Guanosine <=> Guanine. Guanosine + Orthophosphate <=> Guanine + alpha-D-Ribose 1-phosphate (R02147, EC 2.4.2.1). Catalysed by purine-nucleoside phosphorylase: A6035_04750; purine-nucleoside/S-methyl-5'-thioadenosine phosphorylase / adenosine deaminase: A6035_06480.
Step 3: Guanine => Xanthine. Reaction R01676. No gene is listed for this step.
Step 4: Xanthine => Urate. Reaction R02103 (A6035_05805, A6035_05800, A6035_05795), as in step 7 of module M00958.

## Further reactions
* Adenine <=> AMP. AMP + Diphosphate <=> Adenine + 5-Phospho-alpha-D-ribose 1-diphosphate (R00190, EC 2.4.2.7). Catalysed by adenine phosphoribosyltransferase: A6035_08340.
* Hypoxanthine => IMP. IMP + Diphosphate <=> Hypoxanthine + 5-Phospho-alpha-D-ribose 1-diphosphate (R01132, EC 2.4.2.8). Catalysed by hypoxanthine phosphoribosyltransferase: A6035_03010.
* dGTP => Deoxyguanosine. dGTP + H2O <=> Deoxyguanosine + Triphosphate (R01856, EC 3.1.5.1). Catalysed by dGTPase: A6035_05950.
* dGMP => Deoxyguanosine. dGMP + H2O <=> Deoxyguanosine + Orthophosphate (R01968, EC 3.1.3.5). Catalysed by 5'-nucleotidase: A6035_02055.
* Deoxyguanosine <=> Guanine. Deoxyguanosine + Orthophosphate <=> Guanine + 2-Deoxy-D-ribose 1-phosphate (R01969, EC 2.4.2.1). Catalysed by purine-nucleoside phosphorylase: A6035_04750.
* Guanine => GMP. GMP + Diphosphate <=> Guanine + 5-Phospho-alpha-D-ribose 1-diphosphate (R01229, EC 2.4.2.8). Catalysed by hypoxanthine phosphoribosyltransferase: A6035_03010.
* dGMP <=> dGDP. ATP + dGMP <=> ADP + dGDP (R02090, EC 2.7.4.8). Catalysed by guanylate kinase: A6035_08205.
* Uracil => UMP. UMP + Diphosphate <=> Uracil + 5-Phospho-alpha-D-ribose 1-diphosphate (R00966, EC 2.4.2.9). Catalysed by uracil phosphoribosyltransferase: A6035_04740; pyrimidine operon attenuation protein / uracil phosphoribosyltransferase: A6035_08245.
* UMP => Uridine. UMP + H2O <=> Uridine + Orthophosphate (R00963, EC 3.1.3.5). Catalysed by 5'-nucleotidase: A6035_02055.
* CMP => Cytidine. CMP + H2O <=> Cytidine + Orthophosphate (R00511, EC 3.1.3.5). Catalysed by 5'-nucleotidase: A6035_02055.
* CMP <=> CDP. ATP + CMP <=> ADP + CDP (R00512, EC 2.7.4.25). Catalysed by CMP/dCMP kinase: A6035_07210.
* Cytidine => Uridine. Cytidine + H2O <=> Uridine + Ammonia (R01878, EC 3.5.4.5). Catalysed by cytidine deaminase: A6035_04705.
* dUMP => dUDP. ATP + dUMP <=> ADP + dUDP (R02098, EC 2.7.4.9). Catalysed by dTMP kinase: A6035_04890.
* dUMP => Deoxyuridine. dUMP + H2O <=> Deoxyuridine + Orthophosphate (R02102, EC 3.1.3.5). Catalysed by 5'-nucleotidase: A6035_02055.
* dCMP => Deoxycytidine. dCMP + H2O <=> Deoxycytidine + Orthophosphate (R01664, EC 3.1.3.5). Catalysed by 5'-nucleotidase: A6035_02055.
* dCMP <=> dCDP. ATP + dCMP <=> ADP + dCDP (R01665, EC 2.7.4.25). Catalysed by CMP/dCMP kinase: A6035_07210.
* Deoxycytidine => Deoxyuridine. Deoxycytidine + H2O <=> Deoxyuridine + Ammonia (R02485, EC 3.5.4.5). Catalysed by cytidine deaminase: A6035_04705.
* dCTP => dUTP. dCTP + H2O <=> dUTP + Ammonia (R02325, EC 3.5.4.13). Catalysed by dCTP deaminase: A6035_14470.
* dTMP => Thymidine. dTMP + H2O <=> Thymidine + Orthophosphate (R01569, EC 3.1.3.5). Catalysed by 5'-nucleotidase: A6035_02055.
* Thymidine <=> Thymine. Thymidine + Orthophosphate <=> Thymine + 2-Deoxy-D-ribose 1-phosphate (R01570, EC 2.4.2.4). Catalysed by thymidine phosphorylase: A6035_04710.
* dTTP => dTMP. dTTP + H2O <=> dTMP + Diphosphate (R11323, EC 3.6.1.-). Catalysed by nucleoside triphosphate pyrophosphatase: A6035_04780.
* Inosine => Hypoxanthine. Inosine + H2O <=> Hypoxanthine + D-Ribose (R01770, EC 3.2.2.1). Catalysed by purine nucleosidase: A6035_07855.
* Adenosine <=> AMP. ATP + Adenosine <=> ADP + AMP (R00185, EC 2.7.1.20). Catalysed by adenosine kinase: A6035_06240.
* Adenosine => Adenine. Adenosine + H2O <=> Adenine + D-Ribose (R01245, EC 3.2.2.1). Catalysed by purine nucleosidase: A6035_07855.
* Adenosine <=> Adenine. Adenosine + Orthophosphate <=> Adenine + alpha-D-Ribose 1-phosphate (R01561, EC 2.4.2.1). Catalysed by purine-nucleoside phosphorylase: A6035_04750; purine-nucleoside/S-methyl-5'-thioadenosine phosphorylase / adenosine deaminase: A6035_06480.
* Xanthine => Xanthosine 5'-phosphate. Xanthosine 5'-phosphate + Diphosphate <=> Xanthine + 5-Phospho-alpha-D-ribose 1-diphosphate (R02142, EC 2.4.2.8). Catalysed by hypoxanthine phosphoribosyltransferase: A6035_03010.
* Xanthosine 5'-phosphate => Xanthosine. Xanthosine 5'-phosphate + H2O <=> Xanthosine + Orthophosphate (R02719, EC 3.1.3.5). Catalysed by 5'-nucleotidase: A6035_02055.
* Xanthosine => Xanthine. Xanthosine + H2O <=> Xanthine + D-Ribose (R02143, EC 3.2.2.1). Catalysed by purine nucleosidase: A6035_07855.
* Xanthosine <=> Xanthine. Xanthosine + Orthophosphate <=> Xanthine + alpha-D-Ribose 1-phosphate (R02297, EC 2.4.2.1). Catalysed by purine-nucleoside phosphorylase: A6035_04750.
* UTP => UMP. UTP + H2O <=> UMP + Diphosphate (R00662, EC 3.6.1.-). Catalysed by nucleoside triphosphate pyrophosphatase: A6035_04780.
* CTP => CMP. CTP + H2O <=> CMP + Diphosphate (R00515, EC 3.6.1.-). Catalysed by nucleoside triphosphate pyrophosphatase: A6035_04780.
* Guanosine => Guanine. Guanosine + H2O <=> Guanine + D-Ribose (R01677, EC 3.2.2.1). Catalysed by purine nucleosidase: A6035_07855.
* XTP => Xanthosine 5'-phosphate. XTP + H2O <=> Xanthosine 5'-phosphate + Diphosphate (R02720, EC 3.6.1.66). Catalysed by XTP/dITP diphosphohydrolase: A6035_05305.
* dIDP <=> dITP. ATP + dIDP <=> ADP + dITP (R03530, EC 2.7.4.6). Catalysed by nucleoside-diphosphate kinase: A6035_05650.
* dITP => 2'-Deoxyinosine 5'-phosphate. dITP + H2O <=> 2'-Deoxyinosine 5'-phosphate + Diphosphate (R03531, EC 3.6.1.66). Catalysed by XTP/dITP diphosphohydrolase: A6035_05305.
* 2'-Deoxyinosine 5'-phosphate => Deoxyinosine. 2'-Deoxyinosine 5'-phosphate + H2O <=> Deoxyinosine + Orthophosphate (R12958, EC 3.1.3.5). Catalysed by 5'-nucleotidase: A6035_02055.
* Deoxyinosine <=> Hypoxanthine. Deoxyinosine + Orthophosphate <=> Hypoxanthine + 2-Deoxy-D-ribose 1-phosphate (R02748, EC 2.4.2.1). Catalysed by purine-nucleoside phosphorylase: A6035_04750.
* IDP <=> ITP. ATP + IDP <=> ADP + ITP (R00722, EC 2.7.4.6). Catalysed by nucleoside-diphosphate kinase: A6035_05650.
* dAMP <=> dADP. ATP + dAMP <=> ADP + dADP (R01547, EC 2.7.4.3). Catalysed by adenylate kinase: A6035_11360.
* dAMP => Deoxyadenosine. dAMP + H2O <=> Deoxyadenosine + Orthophosphate (R02088, EC 3.1.3.5). Catalysed by 5'-nucleotidase: A6035_02055.
* Deoxyadenosine => Deoxyinosine. Deoxyadenosine + H2O <=> Deoxyinosine + Ammonia (R02556, EC 3.5.4.4). Catalysed by adenosine deaminase: A6035_01200.
* Deoxyadenosine <=> Adenine. Deoxyadenosine + Orthophosphate <=> Adenine + 2-Deoxy-D-ribose 1-phosphate (R02557, EC 2.4.2.1). Catalysed by purine-nucleoside phosphorylase: A6035_04750.

## Modules complete in this genome
* Adenine ribonucleotide biosynthesis, IMP => ADP,ATP (M00049)
* Guanine ribonucleotide biosynthesis, IMP => GDP,GTP (M00050)
* Pyrimidine ribonucleotide biosynthesis, UMP => UDP/UTP,CDP/CTP (M00052)
* Deoxyribonucleotide biosynthesis, ADP/GDP/CDP/UDP => dATP/dGTP/dCTP/dUTP (M00053)
* Pyrimidine deoxyribonucleotide biosynthesis, UDP => dTTP (M00938)
* Adenine ribonucleotide degradation, AMP => Urate (M00958)
